# Metabolic pathways - Fusarium graminearum (part 9 of 10)
KEGG pathway fgr01100
Organism: Fusarium graminearum (Eukaryotes > Fungi > Ascomycetes > Sordariomycetes)
The steps and any description are KEGG's general ones. This genome's genes are matched to them by orthology.

## Further reactions
4-Aminobutyraldehyde <=> 4-Aminobutanoate. 4-Aminobutyraldehyde + NAD+ + H2O <=> 4-Aminobutanoate + NADH + H+ (R02549, EC 1.2.1.3). Catalysed by aldehyde dehydrogenase (NAD+): FGSG_00139, FGSG_00979, FGSG_01759, FGSG_02160, FGSG_02273, FGSG_02296, FGSG_02392, FGSG_04194, FGSG_05831, FGSG_11482, FGSG_13865.
N-Methylputrescine <=> 1-Methylpyrrolinium. N-Methylputrescine + Oxygen + H+ <=> 1-Methylpyrrolinium + Hydrogen peroxide + Ammonia (R04027, EC 1.4.3.21). Catalysed by primary-amine oxidase: FGSG_02271, FGSG_02279, FGSG_03278, FGSG_10587, FGSG_10677, FGSG_12129, FGSG_13604.
Spermidine <=> 1,3-Diaminopropane + 4-Aminobutyraldehyde. Spermidine + Oxygen + H2O <=> 1,3-Diaminopropane + 4-Aminobutyraldehyde + Hydrogen peroxide (R01914, EC 1.5.3.14). Catalysed by polyamine oxidase: FGSG_03761.
5-Hydroxy-L-tryptophan <=> 5-Hydroxy-N-formylkynurenine. 5-Hydroxy-L-tryptophan + Oxygen <=> 5-Hydroxy-N-formylkynurenine (R02702, EC 1.13.11.52). Catalysed by indoleamine 2,3-dioxygenase: FGSG_02657, FGSG_04828, FGSG_09040.
5-Hydroxy-N-formylkynurenine <=> 5-Hydroxykynurenine. 5-Hydroxy-N-formylkynurenine + H2O <=> 5-Hydroxykynurenine + Formate (R04911, EC 3.5.1.9). Catalysed by kynurenine formamidase: FGSG_07135.
L-Noradrenaline <=> 3,4-Dihydroxymandelaldehyde. L-Noradrenaline + H2O + Oxygen <=> 3,4-Dihydroxymandelaldehyde + Ammonia + Hydrogen peroxide (R02532, EC 1.4.3.4). Catalysed by monoamine oxidase: FGSG_05272.
3,4-Dihydroxymandelaldehyde <=> L-Adrenaline. L-Adrenaline + H2O + Oxygen <=> 3,4-Dihydroxymandelaldehyde + Methylamine + Hydrogen peroxide (R02919, EC 1.4.3.4). Catalysed by monoamine oxidase: FGSG_05272.
L-Adrenaline <=> L-Metanephrine. S-Adenosyl-L-methionine + L-Adrenaline <=> S-Adenosyl-L-homocysteine + L-Metanephrine (R02920, EC 2.1.1.6). Catalysed by catechol O-methyltransferase: FGSG_11729.
L-Metanephrine <=> 3-Methoxy-4-hydroxyphenylglycolaldehyde. L-Metanephrine + H2O + Oxygen <=> 3-Methoxy-4-hydroxyphenylglycolaldehyde + Hydrogen peroxide + Methylamine (R04894, EC 1.4.3.4). Catalysed by monoamine oxidase: FGSG_05272.
3,4-Dihydroxymandelaldehyde <=> 3,4-Dihydroxyphenylethyleneglycol. 3,4-Dihydroxyphenylethyleneglycol + NAD+ <=> 3,4-Dihydroxymandelaldehyde + NADH + H+ (R04880, EC 1.1.1.1). Catalysed by S-(hydroxymethyl)glutathione dehydrogenase / alcohol dehydrogenase: FGSG_10200; alcohol dehydrogenase, propanol-preferring: FGSG_02034, FGSG_02291, FGSG_08066, FGSG_10855, FGSG_11369, FGSG_11557.
3,4-Dihydroxyphenylethyleneglycol <=> 3-Methoxy-4-hydroxyphenylethyleneglycol. S-Adenosyl-L-methionine + 3,4-Dihydroxyphenylethyleneglycol <=> S-Adenosyl-L-homocysteine + 3-Methoxy-4-hydroxyphenylethyleneglycol (R04881, EC 2.1.1.6). Catalysed by catechol O-methyltransferase: FGSG_11729.
3,4-Dihydroxymandelate <=> 3-Methoxy-4-hydroxymandelate. S-Adenosyl-L-methionine + 3,4-Dihydroxymandelate <=> S-Adenosyl-L-homocysteine + 3-Methoxy-4-hydroxymandelate (R04887, EC 2.1.1.6). Catalysed by catechol O-methyltransferase: FGSG_11729.
L-Noradrenaline <=> L-Normetanephrine. S-Adenosyl-L-methionine + L-Noradrenaline <=> S-Adenosyl-L-homocysteine + L-Normetanephrine (R02534, EC 2.1.1.6). Catalysed by catechol O-methyltransferase: FGSG_11729.
L-Normetanephrine <=> 3-Methoxy-4-hydroxyphenylglycolaldehyde. L-Normetanephrine + H2O + Oxygen <=> 3-Methoxy-4-hydroxyphenylglycolaldehyde + Ammonia + Hydrogen peroxide (R04893, EC 1.4.3.4). Catalysed by monoamine oxidase: FGSG_05272.
L-Glutamate 5-semialdehyde <=> L-Glutamate. L-Glutamate 5-semialdehyde + NAD+ + H2O <=> L-Glutamate + NADH + H+ (R00245, EC 1.2.1.88). Catalysed by 1-pyrroline-5-carboxylate dehydrogenase: FGSG_01141, FGSG_03073.
3'-Phosphoadenylyl sulfate <=> Adenylyl sulfate. 3'-Phosphoadenylyl sulfate + H2O <=> Adenylyl sulfate + Orthophosphate (R00508, EC 3.1.3.7). Catalysed by 3'(2'), 5'-bisphosphate nucleotidase: FGSG_01708, FGSG_07103, FGSG_09532.
D-Galactose <=> D-Galactonate. D-Galactose + Oxygen + H2O <=> D-Galactonate + Hydrogen peroxide (R01098, EC 1.1.3.9). Catalysed by galactose oxidase: FGSG_00251, FGSG_03569, FGSG_09093, FGSG_11032.
Arabinan <=> L-Arabinose. Arabinan + H2O <=> Arabinan + L-Arabinose (R01762, EC 3.2.1.55). Catalysed by alpha-L-arabinofuranosidase: FGSG_06463, FGSG_07542; non-reducing end alpha-L-arabinofuranosidase: FGSG_03813.
Lactose <=> alpha-D-Glucose + D-Galactose. Lactose + H2O <=> alpha-D-Glucose + D-Galactose (R01678, EC 3.2.1.23). Catalysed by beta-galactosidase: FGSG_00096, FGSG_03269, FGSG_07689.
UDP-alpha-D-galactose <=> alpha-D-Galactosyl-(1->3)-1D-myo-inositol. UDP-alpha-D-galactose + myo-Inositol <=> UDP + alpha-D-Galactosyl-(1->3)-1D-myo-inositol (R01192, EC 2.4.1.123). Catalysed by inositol 3-alpha-galactosyltransferase: FGSG_03255.
Raffinose <=> Sucrose. Raffinose + H2O <=> D-Galactose + Sucrose (R01103, EC 3.2.1.22). Catalysed by alpha-galactosidase: FGSG_00068, FGSG_01803, FGSG_02059, FGSG_11169.
Raffinose <=> Melibiose. Raffinose + H2O <=> Melibiose + D-Fructose (R02410, EC 3.2.1.26). Catalysed by beta-fructofuranosidase: FGSG_02067, FGSG_02339, FGSG_03288, FGSG_08415.
Melibiose <=> D-Glucose. Melibiose + H2O <=> D-Galactose + D-Glucose (R01101, EC 3.2.1.22). Catalysed by alpha-galactosidase: FGSG_00068, FGSG_01803, FGSG_02059, FGSG_11169.
Stachyose <=> D-Gal alpha 1->6D-Gal alpha 1->6D-Glucose. Stachyose + H2O <=> D-Gal alpha 1->6D-Gal alpha 1->6D-Glucose + D-Fructose (R03635, EC 3.2.1.26). Catalysed by beta-fructofuranosidase: FGSG_02067, FGSG_02339, FGSG_03288, FGSG_08415.
D-Gal alpha 1->6D-Gal alpha 1->6D-Glucose <=> D-Galactose. D-Gal alpha 1->6D-Gal alpha 1->6D-Glucose + H2O <=> D-Galactose + Melibiose (R05549, EC 3.2.1.22). Catalysed by alpha-galactosidase: FGSG_00068, FGSG_01803, FGSG_02059, FGSG_11169.
Raffinose <=> Stachyose. Stachyose + H2O <=> Raffinose + D-Galactose (R03634, EC 3.2.1.22). Catalysed by alpha-galactosidase: FGSG_00068, FGSG_01803, FGSG_02059, FGSG_11169.
1-Alkyl-2-acylglycerol <=> 1-Alkyl-2-acylglycerophosphoethanolamine. CDP-ethanolamine + 1-Alkyl-2-acylglycerol <=> CMP + 1-Alkyl-2-acylglycerophosphoethanolamine (R06364, EC 2.7.8.1). Catalysed by ethanolaminephosphotransferase: FGSG_08706, FGSG_09402.
sn-Glycerol 3-phosphate <=> Glycerol. sn-Glycerol 3-phosphate + H2O <=> Glycerol + Orthophosphate (R00841, EC 3.1.3.21). Catalysed by glycerol-1-phosphatase: FGSG_07096.
sn-Glycerol 3-phosphate <=> Glycerone phosphate. sn-Glycerol 3-phosphate + NAD+ <=> Glycerone phosphate + NADH + H+ (R00842, EC 1.1.1.8). Catalysed by glycerol-3-phosphate dehydrogenase (NAD+): FGSG_05023.
sn-Glycerol 3-phosphate <=> Glycerol. ATP + Glycerol <=> ADP + sn-Glycerol 3-phosphate (R00847, EC 2.7.1.30). Catalysed by glycerol kinase: FGSG_03247, FGSG_13343.
sn-Glycerol 3-phosphate <=> Glycerone phosphate. sn-Glycerol 3-phosphate + FAD <=> Glycerone phosphate + FADH2 (R00848, EC 1.1.5.3). Catalysed by glycerol-3-phosphate dehydrogenase: FGSG_03249.
1-Acyl-sn-glycerol 3-phosphate <=> Acylglycerone phosphate. 1-Acyl-sn-glycerol 3-phosphate + NADP+ <=> Acylglycerone phosphate + NADPH + H+ (R02756, EC 1.1.1.101). Catalysed by 1-acylglycerone phosphate reductase: FGSG_02247.
O-Alkylglycerone phosphate <=> 1-Alkyl-sn-glycero-3-phosphate. 1-Alkyl-sn-glycero-3-phosphate + NADP+ <=> O-Alkylglycerone phosphate + NADPH + H+ (R04360, EC 1.1.1.101). Catalysed by 1-acylglycerone phosphate reductase: FGSG_02247.
1-Organyl-2-lyso-sn-glycero-3-phosphocholine <=> 1-Radyl-2-acyl-sn-glycero-3-phosphocholine. 1-Radyl-2-acyl-sn-glycero-3-phosphocholine + H2O <=> 1-Organyl-2-lyso-sn-glycero-3-phosphocholine + Carboxylate (R07387, EC 3.1.1.4). Catalysed by TAG lipase / steryl ester hydrolase / phospholipase A2 / LPA acyltransferase: FGSG_07555; cytosolic phospholipase A2: FGSG_01969, FGSG_03176.
2-Acetyl-1-alkyl-sn-glycero-3-phosphocholine <=> 1-Organyl-2-lyso-sn-glycero-3-phosphocholine. 2-Acetyl-1-alkyl-sn-glycero-3-phosphocholine + H2O <=> 1-Organyl-2-lyso-sn-glycero-3-phosphocholine + Acetate (R04452, EC 3.1.1.47). Catalysed by platelet-activating factor acetylhydrolase: FGSG_00194, FGSG_05937; platelet-activating factor acetylhydrolase IB subunit alpha: FGSG_05038.
1,2-Diacyl-sn-glycerol <=> Triacylglycerol. Phospholipid + 1,2-Diacyl-sn-glycerol <=> Lysophospholipid + Triacylglycerol (R05333, EC 2.3.1.158). Catalysed by phospholipid:diacylglycerol acyltransferase: FGSG_06375.
1,2-Diacyl-sn-glycerol <=> Phosphatidate. CTP + 1,2-Diacyl-sn-glycerol <=> CDP + Phosphatidate (R09944, EC 2.7.1.174). Catalysed by diacylglycerol kinase (CTP): FGSG_10897.
N-Acetyl-D-glucosamine 6-phosphate <=> D-Glucosamine 6-phosphate. N-Acetyl-D-glucosamine 6-phosphate + H2O <=> D-Glucosamine 6-phosphate + Acetate (R02059, EC 3.5.1.25). Catalysed by N-acetylglucosamine-6-phosphate deacetylase: FGSG_08396.
cis-4-Hydroxy-D-proline <=> 1-Pyrroline-4-hydroxy-2-carboxylate. cis-4-Hydroxy-D-proline + Oxygen <=> 1-Pyrroline-4-hydroxy-2-carboxylate + Hydrogen peroxide (R04221, EC 1.4.3.3). Catalysed by D-amino-acid oxidase: FGSG_01730, FGSG_13617.
3-(Methylthio)propanoate <=> 1,2-Dihydroxy-5-(methylthio)pent-1-en-3-one. 1,2-Dihydroxy-5-(methylthio)pent-1-en-3-one + Oxygen <=> 3-(Methylthio)propanoate + Formate + CO (R07363, EC 1.13.11.53). Catalysed by 1,2-dihydroxy-3-keto-5-methylthiopentene dioxygenase: FGSG_02600.
1-Aminocyclopropane-1-carboxylate <=> 2-Oxobutanoate. 1-Aminocyclopropane-1-carboxylate + H2O <=> 2-Oxobutanoate + Ammonia (R00997, EC 3.5.99.7). Catalysed by 1-aminocyclopropane-1-carboxylate deaminase: FGSG_02678, FGSG_12669.
Ethylene oxide <=> Ethylene glycol. Ethylene oxide + H2O <=> Ethylene glycol (R05842, EC 3.3.2.10). Catalysed by soluble epoxide hydrolase / lipid-phosphate phosphatase: FGSG_06744, FGSG_11196.
Methanol <=> Formaldehyde. Methanol + Oxygen <=> Formaldehyde + Hydrogen peroxide (R00608, EC 1.1.3.13). Catalysed by alcohol oxidase: FGSG_03638, FGSG_07530.
Phytic acid <=> D-myo-Inositol 1,2,4,5,6-pentakisphosphate. Phytic acid + H2O <=> D-myo-Inositol 1,2,4,5,6-pentakisphosphate + Orthophosphate (R03371, EC 3.1.3.8). Catalysed by 3-phytase: FGSG_05062.
Phytic acid <=> 1-Diphosinositol pentakisphosphate. ATP + Phytic acid <=> ADP + 1-Diphosinositol pentakisphosphate (R05799, EC 2.7.4.24). Catalysed by inositol-hexakisphosphate/diphosphoinositol-pentakisphosphate 1-kinase: FGSG_05079.
1-Diphosinositol pentakisphosphate <=> 1D-myo-Inositol 1,5-bis(diphosphate) 2,3,4,6-tetrakisphosphate. ATP + 1-Diphosinositol pentakisphosphate <=> ADP + 1D-myo-Inositol 1,5-bis(diphosphate) 2,3,4,6-tetrakisphosphate (R10548, EC 2.7.4.21). Catalysed by inositol-hexakisphosphate 5-kinase: FGSG_01647.
Phytic acid <=> 5-PP-InsP5. ATP + Phytic acid <=> ADP + 5-PP-InsP5 (R09087, EC 2.7.4.21). Catalysed by inositol-hexakisphosphate 5-kinase: FGSG_01647.
5-PP-InsP5 <=> 1D-myo-Inositol 1,5-bis(diphosphate) 2,3,4,6-tetrakisphosphate. ATP + 5-PP-InsP5 <=> ADP + 1D-myo-Inositol 1,5-bis(diphosphate) 2,3,4,6-tetrakisphosphate (R08964, EC 2.7.4.24). Catalysed by inositol-hexakisphosphate/diphosphoinositol-pentakisphosphate 1-kinase: FGSG_05079.
Lactosylceramide <=> Globotriaosylceramide. H2O + Globotriaosylceramide <=> D-Galactose + Lactosylceramide (R05961, EC 3.2.1.22). Catalysed by alpha-galactosidase: FGSG_00068, FGSG_01803, FGSG_02059, FGSG_11169.
Globotriaosylceramide <=> Globoside. H2O + Globoside <=> N-Acetyl-D-galactosamine + Globotriaosylceramide (R05963, EC 3.2.1.52). Catalysed by hexosaminidase: FGSG_01283, FGSG_13883.
GM3 <=> GM2. GM2 + H2O <=> GM3 + N-Acetyl-D-galactosamine (R06004, EC 3.2.1.52). Catalysed by hexosaminidase: FGSG_01283, FGSG_13883.
Pectate <=> D-Galacturonate. Pectate + H2O <=> D-Galacturonate + Pectate (R01982, EC 3.2.1.15, 3.2.1.67). Catalysed by polygalacturonase: FGSG_03194, FGSG_11011; galacturan 1,4-alpha-galacturonidase: FGSG_03384, FGSG_07551, FGSG_10708.
Pectate <=> 4-(4-Deoxy-alpha-D-gluc-4-enuronosyl)-D-galacturonate. Pectate <=> 4-(4-Deoxy-alpha-D-gluc-4-enuronosyl)-D-galacturonate + Pectate (R02361, EC 4.2.2.2). Catalysed by pectate lyase: FGSG_03908, FGSG_04430, FGSG_07794, FGSG_11163; pectate lyase: FGSG_02386, FGSG_02977, FGSG_03713, FGSG_03909, FGSG_04864, FGSG_10004, FGSG_11094.
Phosphatidylethanolamine <=> Phosphatidate. Phosphatidylethanolamine + H2O <=> Ethanolamine + Phosphatidate (R02051, EC 3.1.4.4). Catalysed by phospholipase D1/2: FGSG_01973, FGSG_06175, FGSG_09917.
CDP-diacylglycerol <=> Phosphatidylglycerophosphate. CDP-diacylglycerol + sn-Glycerol 3-phosphate <=> CMP + Phosphatidylglycerophosphate (R01801, EC 2.7.8.5). Catalysed by CDP-diacylglycerol---glycerol-3-phosphate 3-phosphatidyltransferase: FGSG_09004.
Phosphatidylglycerophosphate <=> Phosphatidylglycerol. Phosphatidylglycerophosphate + H2O <=> Phosphatidylglycerol + Orthophosphate (R02029, EC 3.1.3.27). Catalysed by phosphatidylglycerophosphatase: FGSG_12867.
CDP-diacylglycerol + Phosphatidylglycerol <=> Cardiolipin. Phosphatidylglycerol + CDP-diacylglycerol <=> Cardiolipin + CMP (R02030, EC 2.7.8.41). Catalysed by cardiolipin synthase (CMP-forming): FGSG_02593.
D-Glucose 6-phosphate <=> D-Glucose. ATP + D-Glucose <=> ADP + D-Glucose 6-phosphate (R00299, EC 2.7.1.1). Catalysed by hexokinase: FGSG_00500, FGSG_03014, FGSG_08399, FGSG_08774, FGSG_13188.
D-Glucose 6-phosphate <=> D-Fructose 6-phosphate (R00771, EC 5.3.1.9). Catalysed by glucose-6-phosphate isomerase: FGSG_05843.
D-Glucose 6-phosphate <=> 1D-myo-Inositol 3-phosphate (R07324, EC 5.5.1.4). Catalysed by myo-inositol-1-phosphate synthase: FGSG_09940.
D-Ornithine <=> 5-Amino-2-oxopentanoic acid. D-Ornithine + H2O + Oxygen <=> 5-Amino-2-oxopentanoic acid + Ammonia + Hydrogen peroxide (R02457, EC 1.4.3.3). Catalysed by D-amino-acid oxidase: FGSG_01730, FGSG_13617.
D-Ornithine <=> D-Arginine. D-Arginine + H2O <=> D-Ornithine + Urea (R02458, EC 3.5.3.10). Catalysed by guanidinobutyrase / D-arginase: FGSG_02206, FGSG_05446.
Lactosylceramide <=> Glucosylceramide. Lactosylceramide + H2O <=> Glucosylceramide + D-Galactose (R03355, EC 3.2.1.23). Catalysed by beta-galactosidase: FGSG_00096, FGSG_03269, FGSG_07689.
Lactosylceramide sulfate <=> Gangliotriaosylceramide-II3 sulfate. Gangliotriaosylceramide-II3 sulfate + H2O <=> Lactosylceramide sulfate + N-Acetyl-D-galactosamine (R12963, EC 3.2.1.52). Catalysed by hexosaminidase: FGSG_01283, FGSG_13883.
Glutathione <=> Cys-Gly. Glutathione + H2O <=> Cys-Gly + L-Glutamate (R00494, EC 3.4.19.13). Catalysed by gamma-glutamyltranspeptidase / glutathione hydrolase: FGSG_09141, FGSG_10859, FGSG_12231.
Cys-Gly <=> Glycine + L-Cysteine. Cys-Gly + H2O <=> L-Cysteine + Glycine (R00899, EC 3.4.13.-). Catalysed by Cys-Gly metallodipeptidase DUG1: FGSG_09893.
Glutathione <=> (5-L-Glutamyl)-L-amino acid. Glutathione + L-Amino acid <=> Cys-Gly + (5-L-Glutamyl)-L-amino acid (R01262, EC 2.3.2.2). Catalysed by gamma-glutamyltranspeptidase / glutathione hydrolase: FGSG_09141, FGSG_10859, FGSG_12231.
Glutathione <=> R-S-Glutathione. RX + Glutathione <=> Halide + R-S-Glutathione (R03522, EC 2.5.1.18). Catalysed by glutathione S-transferase: FGSG_00172, FGSG_01294, FGSG_01816, FGSG_01897, FGSG_02000, FGSG_03000, FGSG_03943, FGSG_04157, FGSG_04212, FGSG_04547, FGSG_04863, FGSG_09279, FGSG_10434, FGSG_11040, FGSG_12154, FGSG_12821; glutathione S-transferase kappa 1: FGSG_07224.
R-S-Glutathione <=> R-S-Cysteinylglycine. R-S-Glutathione + H2O <=> R-S-Cysteinylglycine + L-Glutamate (R03916, EC 2.3.2.2). Catalysed by gamma-glutamyltranspeptidase / glutathione hydrolase: FGSG_09141, FGSG_10859, FGSG_12231.
R-S-Cysteinylglycine <=> S-Substituted L-cysteine. R-S-Cysteinylglycine + H2O <=> S-Substituted L-cysteine + Glycine (R04951, EC 3.4.13.-). Catalysed by Cys-Gly metallodipeptidase DUG1: FGSG_09893.
Glutathione disulfide <=> Glutathione. 2 Glutathione + NADP+ <=> Glutathione disulfide + NADPH + H+ (R00115, EC 1.8.1.7). Catalysed by glutathione reductase (NADPH): FGSG_05183.
Glutathione <=> 5-Oxoproline + Cys-Gly. Glutathione <=> Cys-Gly + 5-Oxoproline (R11861, EC 4.3.2.7). Catalysed by glutathione-specific gamma-glutamylcyclotransferase: FGSG_00443.
Glutathione disulfide <=> Glutathione. 2 Glutathione + ROOH <=> Glutathione disulfide + H2O + ROH (R12578, EC 1.11.1.27). Catalysed by glutaredoxin/glutathione-dependent peroxiredoxin: FGSG_07536.
Dolichyl diphosphate <=> Dolichyl phosphate. Dolichyl diphosphate + H2O <=> Dolichyl phosphate + Orthophosphate (R01004, EC 3.6.1.43). Catalysed by dolichyldiphosphatase: FGSG_07154.
Fusarinine C <=> Triacetylfusarinine C. Fusarinine C + 3 Acetyl-CoA <=> Triacetylfusarinine C + 3 CoA (R13755, EC 2.3.1.-). Catalysed by fusarinine C N2-transacetylase: FGSG_00540.
Nitroalkane <=> Nitrite. Ethylnitronate + Oxygen + Reduced FMN <=> Acetaldehyde + Nitrite + FMN + H2O (R00025, EC 1.13.12.16). Catalysed by nitronate monooxygenase: FGSG_10065, FGSG_12180.
P1,P3-Bis(5'-adenosyl) triphosphate <=> ADP. P1,P3-Bis(5'-adenosyl) triphosphate + H2O <=> ADP + AMP (R00187, EC 3.6.1.29). Catalysed by bis(5'-adenosyl)-triphosphatase: FGSG_09805.
4-Hydroxy-2-oxoglutarate <=> Glyoxylate. 4-Hydroxy-2-oxoglutarate <=> Pyruvate + Glyoxylate (R00470, EC 4.1.3.16). Catalysed by 4-hydroxy-2-oxoglutarate aldolase: FGSG_01813, FGSG_02063, FGSG_03069, FGSG_03647, FGSG_05048, FGSG_09521.
L-Asparagine <=> L-Aspartate. L-Asparagine + H2O <=> L-Aspartate + Ammonia (R00485, EC 3.5.1.1). Catalysed by L-asparaginase: FGSG_00596, FGSG_06416, FGSG_10102, FGSG_10659.
Formamide <=> Ammonia. Formamide + H2O <=> Formate + Ammonia (R00524, EC 3.5.1.49). Catalysed by formamidase: FGSG_09042.
Nitrile <=> Ammonia. Nitrile + 2 H2O <=> Carboxylate + Ammonia (R00540, EC 3.5.5.1). Catalysed by nitrilase: FGSG_00051, FGSG_01698, FGSG_06480, FGSG_11357.
L-Asparagine <=> L-Aspartate. ATP + L-Aspartate + L-Glutamine + H2O <=> AMP + Diphosphate + L-Asparagine + L-Glutamate (R00578, EC 6.3.5.4). Catalysed by asparagine synthase (glutamine-hydrolysing): FGSG_09934, FGSG_11396.
ITP <=> IDP. ITP + H2O <=> IDP + Orthophosphate (R00719, EC 3.6.1.5). Catalysed by Golgi apyrase: FGSG_04270.
IDP <=> IMP. IDP + H2O <=> IMP + Orthophosphate (R00961, EC 3.6.1.5). Catalysed by Golgi apyrase: FGSG_04270.
ITP <=> IMP. ITP + H2O <=> IMP + Diphosphate (R00720, EC 3.6.1.66). Catalysed by XTP/dITP diphosphohydrolase: FGSG_07471.
ITP <=> IDP. ATP + IDP <=> ADP + ITP (R00722, EC 2.7.4.6). Catalysed by nucleoside-diphosphate kinase: FGSG_05972.
Ethanol <=> Acetaldehyde. Ethanol + NADP+ <=> Acetaldehyde + NADPH + H+ (R00746, EC 1.1.1.2). Catalysed by alcohol dehydrogenase (NADP+): FGSG_00231, FGSG_01686, FGSG_06619, FGSG_08980.
Ethanol <=> Acetaldehyde. Ethanol + NAD+ <=> Acetaldehyde + NADH + H+ (R00754, EC 1.1.1.1). Catalysed by S-(hydroxymethyl)glutathione dehydrogenase / alcohol dehydrogenase: FGSG_10200; alcohol dehydrogenase, propanol-preferring: FGSG_02034, FGSG_02291, FGSG_08066, FGSG_10855, FGSG_11369, FGSG_11557.
2-(alpha-Hydroxyethyl)thiamine diphosphate <=> Acetaldehyde. Acetaldehyde + Thiamin diphosphate <=> 2-(alpha-Hydroxyethyl)thiamine diphosphate (R00755, EC 4.1.1.1). Catalysed by pyruvate decarboxylase: FGSG_03019, FGSG_09834, FGSG_10446, FGSG_13946.
Mannitol <=> D-Fructose. Mannitol + NAD+ <=> D-Fructose + NADH + H+ (R00868, EC 1.1.1.67). Catalysed by mannitol 2-dehydrogenase: FGSG_03311.
Mannitol <=> D-Fructose. Mannitol + NADP+ <=> D-Fructose + NADPH + H+ (R00870, EC 1.1.1.138). Catalysed by mannitol 2-dehydrogenase (NADP+): FGSG_04826.
D-Sorbitol <=> D-Fructose. D-Sorbitol + NAD+ <=> D-Fructose + NADH + H+ (R00875, EC 1.1.1.14). Catalysed by L-iditol 2-dehydrogenase: FGSG_08942, FGSG_09599.
Dolichyl phosphate D-mannose <=> GDP-mannose + Dolichyl phosphate. GDP-mannose + Dolichyl phosphate <=> GDP + Dolichyl phosphate D-mannose (R01009, EC 2.4.1.83). Catalysed by dolichol-phosphate mannosyltransferase: FGSG_04044; dolichol phosphate-mannose biosynthesis regulatory protein: FGSG_07213; dolichol-phosphate mannosyltransferase subunit 3: FGSG_08277.
D-Ribose <=> D-Ribose 5-phosphate. ATP + D-Ribose <=> ADP + D-Ribose 5-phosphate (R01051, EC 2.7.1.15). Catalysed by ribokinase: FGSG_05114, FGSG_07724, FGSG_10580, FGSG_11337.
ADP-ribose <=> D-Ribose 5-phosphate. ADP-ribose + H2O <=> AMP + D-Ribose 5-phosphate (R01054, EC 3.6.1.13, 3.6.1.-). Catalysed by ADP-ribose diphosphatase: FGSG_11698, FGSG_13482.
Nicotinamide-beta-riboside <=> Nicotinamide. Nicotinamide-beta-riboside + H2O <=> Nicotinamide + D-Ribose (R01273, EC 3.2.2.3). Catalysed by uridine nucleosidase: FGSG_01037.
2-Oxosuccinamate <=> Oxaloacetate. 2-Oxosuccinamate + H2O <=> Oxaloacetate + Ammonia (R00348, EC 3.5.1.3). Catalysed by omega-amidase: FGSG_10250.
Acyl-[acyl-carrier protein] <=> trans-2,3-Dehydroacyl-[acyl-carrier protein]. Acyl-[acyl-carrier protein] + NADP+ <=> trans-2,3-Dehydroacyl-[acyl-carrier protein] + NADPH + H+ (R01404, EC 1.3.1.-). Catalysed by fatty acid synthase subunit beta, fungi type: FGSG_05322, FGSG_11656; mitochondrial enoyl-[acyl-carrier protein] reductase / trans-2-enoyl-CoA reductase: FGSG_08521.
Formamide <=> Hydrogen cyanide. Formamide <=> Hydrogen cyanide + H2O (R01408, EC 4.2.1.66). Catalysed by cyanide hydratase: FGSG_05805.
1,4-beta-D-Xylan <=> D-Xylose. D-Xylose + 1,4-beta-D-Xylan <=> 1,4-beta-D-Xylan + H2O (R01433, EC 3.2.1.37). Catalysed by xylan 1,4-beta-xylosidase: FGSG_13881; xylan 1,4-beta-xylosidase: FGSG_07993.
D-Arabinono-1,4-lactone <=> D-Arabinose. D-Arabinose + NAD+ <=> D-Arabinono-1,4-lactone + NADH + H+ (R01574, EC 1.1.1.116). Catalysed by D-arabinose 1-dehydrogenase: FGSG_12407.
D-Arabinono-1,4-lactone <=> Dehydro-D-arabinono-1,4-lactone. D-Arabinono-1,4-lactone + Oxygen <=> Dehydro-D-arabinono-1,4-lactone + Hydrogen peroxide (R02715, EC 1.1.3.37). Catalysed by D-arabinono-1,4-lactone oxidase: FGSG_08694.
D-Xylose <=> D-Xylonolactone. D-Xylose + NADP+ <=> D-Xylonolactone + NADPH + H+ (R01430, EC 1.1.1.179). Catalysed by D-xylose 1-dehydrogenase (NADP+, D-xylono-1,5-lactone-forming): FGSG_00320.
D-Xylose <=> Xylitol. Xylitol + NADP+ <=> D-Xylose + NADPH + H+ (R01431, EC 1.1.1.307, 1.1.1.431). Catalysed by D-xylose reductase: FGSG_01523.
D-Xylose <=> Xylitol. Xylitol + NAD+ <=> D-Xylose + NADH + H+ (R09477, EC 1.1.1.307, 1.1.1.430). Catalysed by D-xylose reductase: FGSG_01523.
Deoxycytidine <=> dCMP. dCMP + H2O <=> Deoxycytidine + Orthophosphate (R01664, EC 3.1.3.5, 3.1.3.89). Catalysed by 5'/3'-nucleotidase: FGSG_07608; 5'-deoxynucleotidase: FGSG_05665, FGSG_08678.
Pyridoxal <=> Pyridoxine. Pyridoxine + NADP+ <=> Pyridoxal + NADPH + H+ (R01708, EC 1.1.1.65). Catalysed by pyridoxine 4-dehydrogenase: FGSG_00427, FGSG_06869.
Pyridoxal <=> Pyridoxamine. Pyridoxamine + H2O + Oxygen <=> Pyridoxal + Ammonia + Hydrogen peroxide (R01710, EC 1.4.3.5). Catalysed by pyridoxamine 5'-phosphate oxidase: FGSG_05308, FGSG_09639.
Pyridoxal <=> Pyridoxine. Pyridoxine + Oxygen <=> Pyridoxal + Hydrogen peroxide (R01711, EC 1.4.3.5). Catalysed by pyridoxamine 5'-phosphate oxidase: FGSG_05308, FGSG_09639.
(R)-S-Lactoylglutathione <=> (R)-Lactate. (R)-S-Lactoylglutathione + H2O <=> Glutathione + (R)-Lactate (R01736, EC 3.1.2.6). Catalysed by hydroxyacylglutathione hydrolase: FGSG_13072.
O-Acetyl-L-homoserine <=> L-Homoserine. Acetyl-CoA + L-Homoserine <=> CoA + O-Acetyl-L-homoserine (R01776, EC 2.3.1.31). Catalysed by homoserine O-acetyltransferase/O-succinyltransferase: FGSG_05658.
Quinate <=> 3-Dehydroquinate. Quinate + NAD+ <=> 3-Dehydroquinate + NADH + H+ (R01872, EC 1.1.1.24). Catalysed by quinate dehydrogenase: FGSG_05704, FGSG_12357.
ADP-ribose <=> alpha-D-Ribose 1-phosphate. ADP-ribose + H2O <=> alpha-D-Ribose 1-phosphate + AMP (R01885, EC 3.6.1.21). Catalysed by ADP-sugar diphosphatase: FGSG_11699.
D-Glucosamine <=> D-Glucosamine 6-phosphate. ATP + D-Glucosamine <=> ADP + D-Glucosamine 6-phosphate (R01961, EC 2.7.1.1). Catalysed by hexokinase: FGSG_00500, FGSG_03014, FGSG_08399, FGSG_08774, FGSG_13188.
D-Glucosamine <=> D-Glucosaminide. D-Glucosamine + D-Glucosaminide <=> D-Glucosaminide + H2O (R01966, EC 3.2.1.165). Catalysed by exo-1,4-beta-D-glucosaminidase: FGSG_02314.
O-Acetyl-L-homoserine <=> L-Homocysteine. O-Acetyl-L-homoserine + Thiosulfate + Thioredoxin + H+ <=> L-Homocysteine + Sulfite + Thioredoxin disulfide + Acetate (R02026). Catalysed by cystathionine gamma-synthase: FGSG_00503, FGSG_08909, FGSG_09855.
Imidazole-4-acetaldehyde <=> Imidazole-4-acetate. Imidazole-4-acetaldehyde + NAD+ + H2O <=> Imidazole-4-acetate + NADH + H+ (R04065, EC 1.2.1.3). Catalysed by aldehyde dehydrogenase (NAD+): FGSG_00139, FGSG_00979, FGSG_01759, FGSG_02160, FGSG_02273, FGSG_02296, FGSG_02392, FGSG_04194, FGSG_05831, FGSG_11482, FGSG_13865.
N-Methylhistamine <=> Methylimidazole acetaldehyde. N-Methylhistamine + H2O + Oxygen <=> Methylimidazole acetaldehyde + Ammonia + Hydrogen peroxide (R04674, EC 1.4.3.4). Catalysed by monoamine oxidase: FGSG_05272.
5alpha-Pregnane-3,20-dione <=> Progesterone. 5alpha-Pregnane-3,20-dione + NADP+ <=> Progesterone + NADPH + H+ (R02208, EC 1.3.1.22). Catalysed by 3-oxo-5-alpha-steroid 4-dehydrogenase 3 / polyprenol reductase: FGSG_07239.
Arachidonate <=> Phosphatidylcholine. Phosphatidylcholine + H2O <=> 1-Acyl-sn-glycero-3-phosphocholine + Arachidonate (R01317, EC 3.1.1.4). Catalysed by TAG lipase / steryl ester hydrolase / phospholipase A2 / LPA acyltransferase: FGSG_07555; cytosolic phospholipase A2: FGSG_01969, FGSG_03176.
14,15-EET <=> 14,15-DHET. 14,15-EET + H2O <=> 14,15-DHET (R07108, EC 3.3.2.10). Catalysed by soluble epoxide hydrolase / lipid-phosphate phosphatase: FGSG_06744, FGSG_11196.
11,12-EET <=> 11,12-DHET. 11,12-EET + H2O <=> 11,12-DHET (R07109, EC 3.3.2.10). Catalysed by soluble epoxide hydrolase / lipid-phosphate phosphatase: FGSG_06744, FGSG_11196.
8,9-EET <=> 8,9-DHET. 8,9-EET + H2O <=> 8,9-DHET (R07110, EC 3.3.2.10). Catalysed by soluble epoxide hydrolase / lipid-phosphate phosphatase: FGSG_06744, FGSG_11196.
5,6-EET <=> 5,6-DHET. 5,6-EET + H2O <=> 5,6-DHET (R07111, EC 3.3.2.10). Catalysed by soluble epoxide hydrolase / lipid-phosphate phosphatase: FGSG_06744, FGSG_11196.
Nicotinamide-beta-riboside <=> Nicotinamide D-ribonucleotide. Nicotinamide D-ribonucleotide + H2O <=> Nicotinamide-beta-riboside + Orthophosphate (R02323, EC 3.1.3.5, 3.1.3.-). Catalysed by 5'/3'-nucleotidase: FGSG_07608; IMP and pyridine-specific 5'-nucleotidase: FGSG_11629; pyrimidine and pyridine-specific 5'-nucleotidase: FGSG_06179.
Nicotinamide D-ribonucleotide <=> NAD+. NAD+ + H2O <=> AMP + Nicotinamide D-ribonucleotide (R00103, EC 3.6.1.22). Catalysed by NAD+ diphosphatase: FGSG_05580.
Nicotinamide D-ribonucleotide <=> NAD+. ATP + Nicotinamide D-ribonucleotide <=> Diphosphate + NAD+ (R00137, EC 2.7.7.1, 2.7.7.18). Catalysed by nicotinamide mononucleotide adenylyltransferase: FGSG_09476; nicotinamide-nucleotide adenylyltransferase: FGSG_01611.
Nicotinamide-beta-riboside <=> Nicotinamide D-ribonucleotide. ATP + Nicotinamide-beta-riboside <=> ADP + Nicotinamide D-ribonucleotide (R02324, EC 2.7.1.22). Catalysed by nicotinamide/nicotinate riboside kinase: FGSG_04407.
L-Rhamnofuranose <=> L-Rhamnono-1,4-lactone. L-Rhamnofuranose + NAD+ <=> L-Rhamnono-1,4-lactone + NADH + H+ (R03942, EC 1.1.1.173). Catalysed by L-rhamnose 1-dehydrogenase: FGSG_09882.
L-Rhamnono-1,4-lactone <=> L-Rhamnonate. L-Rhamnono-1,4-lactone + H2O <=> L-Rhamnonate (R03772, EC 3.1.1.65). Catalysed by L-rhamnono-1,4-lactonase: FGSG_10131.
L-Rhamnonate <=> 2-Dehydro-3-deoxy-L-rhamnonate. L-Rhamnonate <=> 2-Dehydro-3-deoxy-L-rhamnonate + H2O (R03774, EC 4.2.1.90). Catalysed by L-rhamnonate dehydratase: FGSG_09883.
2-Dehydro-3-deoxy-L-rhamnonate <=> (S)-Lactaldehyde. 2-Dehydro-3-deoxy-L-rhamnonate <=> (S)-Lactaldehyde + Pyruvate (R02261, EC 4.1.2.53). Catalysed by 2-keto-3-deoxy-L-rhamnonate aldolase: FGSG_10210.
Deoxycytidine <=> Deoxyuridine. Deoxycytidine + H2O <=> Deoxyuridine + Ammonia (R02485, EC 3.5.4.5). Catalysed by cytidine deaminase: FGSG_00409.
Deoxyuridine <=> dUMP. dUMP + H2O <=> Deoxyuridine + Orthophosphate (R02102, EC 3.1.3.5, 3.1.3.89). Catalysed by 5'/3'-nucleotidase: FGSG_07608; 5'-deoxynucleotidase: FGSG_05665, FGSG_08678.
Cinnamoyl-CoA <=> trans-Cinnamate. ATP + trans-Cinnamate + CoA <=> AMP + Diphosphate + Cinnamoyl-CoA (R02255, EC 6.2.1.12). Catalysed by 4-coumarate--CoA ligase: FGSG_03589, FGSG_10230, FGSG_13860.
(R)-S-Lactoylglutathione <=> Methylglyoxal. (R)-S-Lactoylglutathione <=> Glutathione + Methylglyoxal (R02530, EC 4.4.1.5). Catalysed by lactoylglutathione lyase: FGSG_07906, FGSG_09482.
N-Trimethyl-2-aminoethylphosphonate <=> CMP-N-trimethyl-2-aminoethylphosphonate. CTP + N-Trimethyl-2-aminoethylphosphonate <=> Diphosphate + CMP-N-trimethyl-2-aminoethylphosphonate (R02590, EC 2.7.7.15). Catalysed by choline-phosphate cytidylyltransferase: FGSG_10005.
beta-D-Fructose 6-phosphate <=> alpha-D-Glucose 6-phosphate. alpha-D-Glucose 6-phosphate <=> beta-D-Fructose 6-phosphate (R02740, EC 5.3.1.9). Catalysed by glucose-6-phosphate isomerase: FGSG_05843.
2-Deoxy-D-ribose 5-phosphate <=> Deoxyribose. 2-Deoxy-D-ribose 5-phosphate + ADP <=> Deoxyribose + ATP (R02750, EC 2.7.1.15). Catalysed by ribokinase: FGSG_05114, FGSG_07724, FGSG_10580, FGSG_11337.
3-Oxoacyl-[acyl-carrier protein] <=> (3R)-3-Hydroxyacyl-[acyl-carrier protein]. (3R)-3-Hydroxyacyl-[acyl-carrier protein] + NADP+ <=> 3-Oxoacyl-[acyl-carrier protein] + NADPH + H+ (R02767, EC 1.1.1.100). Catalysed by 3-oxoacyl-[acyl-carrier protein] reductase: FGSG_03438, FGSG_03838, FGSG_04045, FGSG_06029, FGSG_06455, FGSG_09169, FGSG_11198.
XTP <=> Xanthosine 5'-phosphate. XTP + H2O <=> Xanthosine 5'-phosphate + Diphosphate (R02720, EC 3.6.1.66). Catalysed by XTP/dITP diphosphohydrolase: FGSG_07471.
5-Hydroxyindoleacetaldehyde <=> Serotonin. Serotonin + H2O + Oxygen <=> 5-Hydroxyindoleacetaldehyde + Ammonia + Hydrogen peroxide (R02908, EC 1.4.3.4). Catalysed by monoamine oxidase: FGSG_05272.
Pantetheine <=> Pantetheine 4'-phosphate. ATP + Pantetheine <=> ADP + Pantetheine 4'-phosphate (R02971, EC 2.7.1.33). Catalysed by type II pantothenate kinase: FGSG_08680, FGSG_12108.
Leukotriene B4 <=> Leukotriene A4. Leukotriene A4 + H2O <=> Leukotriene B4 (R03057, EC 3.3.2.6). Catalysed by leukotriene-A4 hydrolase: FGSG_10188.
3-Mercaptolactate <=> Mercaptopyruvate. 3-Mercaptolactate + NAD+ <=> Mercaptopyruvate + NADH + H+ (R03104, EC 1.1.1.27). Catalysed by L-lactate dehydrogenase: FGSG_10444.
O-Acetyl-L-homoserine <=> L-Cystathionine. O-Acetyl-L-homoserine + L-Cysteine <=> L-Cystathionine + Acetate (R03217, EC 2.5.1.48). Catalysed by cystathionine gamma-synthase: FGSG_00503, FGSG_08909, FGSG_09855.
